Glycolysis / Gluconeogenesis in an organism or community that the file does not name
Subsystem of Skeletal Muscle ['T3(81385)'] (ACabbia/tissueModels-distance), a genome-scale metabolic model of an organism or community that the file does not name. It holds 24 reactions and 50 genes.
The model file names no subsystems; reactions are grouped by the subsystem or pathway that their identifiers have in BiGG, VMH, KEGG or MetaCyc, so a group may be only a fragment of its pathway.

- acetaldehyde + H2O + NAD(1-) => acetate + 2 H+ + NADH(2-) in the mitochondrion. aldehyde dehydrogenase (acetylaldehyde, NAD), mitochondrial (EC 1.2.1.3, 1.2.1.5), encoded by HGNC:404 or HGNC:407.
- ethanol + hydrogen peroxide => acetaldehyde + 2 H2O in the peroxisome. catalase A, peroxisomal (ethanol) (EC 1.11.1.6), encoded by HGNC:1516.
- 2-phosphonato-D-glycerate(3-) <=> H2O + phosphoenolpyruvate in the cytoplasm. enolase (EC 4.2.1.11), encoded by HGNC:3350 or HGNC:3354 or HGNC:3354 or HGNC:3353.
- ADP(3-) + H+ + phosphoenolpyruvate => ATP(4-) + pyruvate in the cytoplasm. pyruvate kinase (EC 2.7.1.40), encoded by HGNC:9021 or HGNC:9020 or HGNC:9021 or HGNC:9020 or HGNC:9021.
- ATP(4-) + D-glucopyranose => ADP(3-) + D-glucopyranose 6-phosphate(2-) + H+ in the cytoplasm. hexokinase (D-glucose:ATP) (EC 2.7.1.1, 2.7.1.2), encoded by HGNC:23302 or HGNC:4195 or HGNC:4922 or HGNC:4923 or HGNC:4925.
- 3-phosphonato-D-glycerate(3-) + ATP(4-) <=> 3-phosphonato-D-glyceroyl phosphate(4-) + ADP(3-) in the cytoplasm. phosphoglycerate kinase (EC 2.7.2.3), encoded by HGNC:8896 or HGNC:8898.
- 3-phosphonato-D-glyceroyl phosphate(4-) + H2O => 3-phosphonato-D-glycerate(3-) + H+ + phosphate in the cytoplasm. acylphosphatase (EC 3.6.1.7), encoded by HGNC:179 or HGNC:180 or HGNC:21385.
- 2-phosphonato-D-glycerate(3-) <=> 3-phosphonato-D-glycerate(3-) in the cytoplasm. phosphoglycerate mutase (EC 5.4.2.1, 5.4.2.11, 5.4.2.12), encoded by HGNC:1093 or HGNC:8888 or HGNC:8889.
- 3-phosphonato-D-glyceroyl phosphate(4-) => 2,3-bisphosphonato-D-glycerate(5-) + H+ in the cytoplasm. Diphosphoglyceromutase (EC 5.4.2.4), encoded by HGNC:1093 or HGNC:8888 or HGNC:8889.
- 2,3-bisphosphonato-D-glycerate(5-) + H2O => 3-phosphonato-D-glycerate(3-) + phosphate in the cytoplasm. Diphosphoglycerate phosphatase, encoded by HGNC:1093 or HGNC:8888 or HGNC:8889.
- glyceraldehyde 3-phosphate(2-) + NAD(1-) + phosphate <=> 3-phosphonato-D-glyceroyl phosphate(4-) + H+ + NADH(2-) in the cytoplasm. glyceraldehyde-3-phosphate dehydrogenase (EC 1.2.1.12, 1.2.1.59), encoded by HGNC:24864 or HGNC:4141.
- (S)-lactate + NAD(1-) <=> H+ + NADH(2-) + pyruvate in the cytoplasm. L-lactate dehydrogenase (EC 1.1.1.27), encoded by HGNC:21481 or HGNC:28335 or HGNC:30866 or (HGNC:6535 and HGNC:6541) or HGNC:6535 or HGNC:6541 or HGNC:6544.
- D-glyceraldehyde + H2O + NAD(1-) <=> D-glycerate + 2 H+ + NADH(2-) in the cytoplasm. D-Glyceraldehyde:NAD+ oxidoreductase Glycerolipid metabolism EC:1.2.1.3, encoded by HGNC:403 or HGNC:404 or HGNC:407 or HGNC:412 or HGNC:877.
- D-glucopyranose 6-phosphate(2-) <=> D-fructose 6-phosphate(2-) in the cytoplasm. glucose-6-phosphate isomerase (EC 5.3.1.9), encoded by HGNC:4458.
- ATP(4-) + D-fructose 6-phosphate(2-) => ADP(3-) + keto-D-fructose 1,6-bisphosphate + H+ in the cytoplasm. phosphofructokinase (EC 2.7.1.11), encoded by HGNC:8878 or HGNC:8876 or (HGNC:8878 and HGNC:8876) or (HGNC:8878 and HGNC:8877) or HGNC:8877 or (HGNC:8878 and HGNC:8876) or HGNC:8876 or (HGNC:8876 and HGNC:8877) or (HGNC:8877 and HGNC:8876).
- keto-D-fructose 1,6-bisphosphate <=> glycerone phosphate(2-) + glyceraldehyde 3-phosphate(2-) in the cytoplasm. fructose-bisphosphate aldolase (EC 4.1.2.13), encoded by HGNC:414 or HGNC:417 or HGNC:418.
- glycerone phosphate(2-) <=> glyceraldehyde 3-phosphate(2-) in the cytoplasm. triose-phosphate isomerase (EC 5.3.1.1), encoded by HGNC:12009.
- keto-D-fructose 1,6-bisphosphate + H2O => D-fructose 6-phosphate(2-) + phosphate in the cytoplasm. fructose-bisphosphatase (EC 3.1.3.11), encoded by HGNC:3606 or HGNC:3607.
- coenzyme A(4-) + NAD(1-) + pyruvate => acetyl-CoA(4-) + CO2 + NADH(2-) in the mitochondrion. pyruvate dehydrogenase (EC 1.2.1, 1.2.1.51, 1.2.4.1), encoded by (HGNC:21350 and HGNC:2896 and HGNC:2898 and HGNC:8806 and HGNC:8808) or (HGNC:21350 and HGNC:2896 and HGNC:2898 and HGNC:8807 and HGNC:8808).
- (S)-lactate + NAD(1-) <=> H+ + NADH(2-) + pyruvate in the peroxisome. (S)-Lactate:NAD+ oxidoreductase Glycolysis / Gluconeogenesis / Pyruvate metabolism EC:1.1.1.27, encoded by HGNC:6535 or HGNC:6541.
- sn-glycerol 3-phosphate(2-) + NAD(1-) <=> glycerone phosphate(2-) + H+ + NADH(2-) in the peroxisome. sn-Glycerol-3-phosphate:NAD+ 2-oxidoreductase Glycerophospholipid metabolism EC:1.1.1.8 (EC 1.1.1.94), encoded by HGNC:4455.
- D-glucopyranose + ITP(3-) => D-glucopyranose 6-phosphate(2-) + H+ + IDP(3-) in the cytoplasm. Glycolysis / Glyconeogenesis EC:2.7.1.1, encoded by HGNC:4195 or HGNC:4922 or HGNC:4923 or HGNC:4925.
- dATP(4-) + D-glucopyranose => dADP(3-) + D-glucopyranose 6-phosphate(2-) + H+ in the cytoplasm. Glycolysis / Glyconeogenesis EC:2.7.1.1 (EC 2.7.1.2), encoded by HGNC:4195 or HGNC:4922 or HGNC:4923 or HGNC:4925.
- FAD [mitochondrion] + sn-glycerol 3-phosphate(2-) [cytoplasm] => glycerone phosphate(2-) [cytoplasm] + FADH2(2-) [mitochondrion]. glycerol-3-phosphate dehydrogenase (FAD), mitochondrial (EC 1.1.99.5), encoded by HGNC:4456.

Genes: HGNC:179, HGNC:180, HGNC:21385, HGNC:404, HGNC:407, HGNC:1516, HGNC:1093, HGNC:8888, HGNC:8889, HGNC:3350, HGNC:3354, HGNC:3353, HGNC:414, HGNC:417, HGNC:418, HGNC:3606, HGNC:3607, HGNC:24864, HGNC:4141, HGNC:23302, HGNC:4195, HGNC:4922, HGNC:4923, HGNC:4925, HGNC:21481, HGNC:28335, HGNC:30866, HGNC:6535, HGNC:6541, HGNC:6544, HGNC:21350, HGNC:2896, HGNC:2898, HGNC:8806, HGNC:8808, HGNC:8807, HGNC:8878, HGNC:8876, HGNC:8877, HGNC:4458, HGNC:8896, HGNC:8898, HGNC:9021, HGNC:9020, HGNC:12009, HGNC:4455, HGNC:403, HGNC:412, HGNC:877, HGNC:4456